Metabolic pathways - Klebsiella huaxiensis (part 10 of 11)
KEGG pathway klw01100
Organism: Klebsiella huaxiensis (Prokaryotes > Bacteria > Enterobacteria > Klebsiella)
The steps and any description are KEGG's general ones. This genome's genes are matched to them by orthology.

[Further reactions]
  D-Tagatose 1,6-bisphosphate <=> D-Glyceraldehyde 3-phosphate. D-Tagatose 1,6-bisphosphate <=> Glycerone phosphate + D-Glyceraldehyde 3-phosphate (R01069, EC 4.1.2.40). Catalysed by tagatose 1,6-diphosphate aldolase GatY/KbaY: DA718_03500; D-tagatose-1,6-bisphosphate aldolase subunit GatZ/KbaZ: gatZ (DA718_03480), DA718_12300.
  D-Tagatose 6-phosphate <=> D-Tagatose 1,6-bisphosphate. CTP + D-Tagatose 6-phosphate <=> CDP + D-Tagatose 1,6-bisphosphate (R03237, EC 2.7.1.11). Catalysed by 6-phosphofructokinase 1: pfkA; 6-phosphofructokinase 2: pfkB.
  D-Tagatose 6-phosphate <=> D-Tagatose 1,6-bisphosphate. UTP + D-Tagatose 6-phosphate <=> UDP + D-Tagatose 1,6-bisphosphate (R03238, EC 2.7.1.11). Catalysed by 6-phosphofructokinase 1: pfkA; 6-phosphofructokinase 2: pfkB.
  D-Tagatose 6-phosphate <=> D-Tagatose 1,6-bisphosphate. ITP + D-Tagatose 6-phosphate <=> IDP + D-Tagatose 1,6-bisphosphate (R03239, EC 2.7.1.11). Catalysed by 6-phosphofructokinase 1: pfkA; 6-phosphofructokinase 2: pfkB.
  myo-Inositol 4-phosphate <=> myo-Inositol. myo-Inositol 4-phosphate + H2O <=> myo-Inositol + Orthophosphate (R01186, EC 3.1.3.25). Catalysed by myo-inositol-1(or 4)-monophosphatase: suhB, DA718_20325, DA718_27390.
  Glycerone <=> Glycerone phosphate. Phosphoenolpyruvate + Glycerone <=> Pyruvate + Glycerone phosphate (R01012, EC 2.7.1.121). Catalysed by phosphoenolpyruvate---glycerone phosphotransferase subunit DhaK: dhaK (DA718_03830); phosphoenolpyruvate---glycerone phosphotransferase subunit DhaL: dhaL (DA718_03825); phosphoenolpyruvate---glycerone phosphotransferase subunit DhaM: dhaM (DA718_03820).
  Glycerone <=> Glycerol. Glycerol + NAD+ <=> Glycerone + NADH + H+ (R01034, EC 1.1.1.6). Catalysed by glycerol dehydrogenase: DA718_02120, DA718_03840, DA718_28735.
  4-Aminobutyraldehyde <=> 4-Aminobutanoate. 4-Aminobutyraldehyde + NAD+ + H2O <=> 4-Aminobutanoate + NADH + H+ (R02549, EC 1.2.1.19). Catalysed by aminobutyraldehyde dehydrogenase: patD.
  N-Methylputrescine <=> 1-Methylpyrrolinium. N-Methylputrescine + Oxygen + H+ <=> 1-Methylpyrrolinium + Hydrogen peroxide + Ammonia (R04027, EC 1.4.3.21). Catalysed by primary-amine oxidase: DA718_15585.
  Putrescine <=> N-Acetylputrescine. Acetyl-CoA + Putrescine <=> CoA + N-Acetylputrescine (R01154, EC 2.3.1.57). Catalysed by diamine N-acetyltransferase: speG (DA718_13540).
  Putrescine <=> 4-Aminobutyraldehyde. Putrescine + 2-Oxoglutarate <=> 4-Aminobutyraldehyde + L-Glutamate (R01155, EC 2.6.1.82). Catalysed by putrescine aminotransferase: ygjG.
  3,4-Dihydroxymandelaldehyde <=> 3,4-Dihydroxyphenylethyleneglycol. 3,4-Dihydroxyphenylethyleneglycol + NAD+ <=> 3,4-Dihydroxymandelaldehyde + NADH + H+ (R04880, EC 1.1.1.1). Catalysed by S-(hydroxymethyl)glutathione dehydrogenase / alcohol dehydrogenase: DA718_15385, DA718_21480; acetaldehyde dehydrogenase / alcohol dehydrogenase: adhE; alcohol dehydrogenase, propanol-preferring: adhP; alcohol dehydrogenase: fucO (DA718_28980).
  Creatinine <=> Creatine. Creatinine + H2O <=> Creatine (R01884, EC 3.5.2.10). Catalysed by creatinine amidohydrolase: DA718_14580.
  Creatinine <=> N-Methylhydantoin. Creatinine + H2O <=> N-Methylhydantoin + Ammonia (R02922, EC 3.5.4.21). Catalysed by cytosine/creatinine deaminase: codA.
  L-Glutamate 5-semialdehyde <=> L-Glutamate. L-Glutamate 5-semialdehyde + NAD+ + H2O <=> L-Glutamate + NADH + H+ (R00245, EC 1.2.1.88). Catalysed by RHH-type transcriptional regulator, proline utilization regulon repressor / proline dehydrogenase / delta 1-pyrroline-5-carboxylate dehydrogenase: putA.
  3'-Phosphoadenylyl sulfate <=> Adenylyl sulfate. 3'-Phosphoadenylyl sulfate + H2O <=> Adenylyl sulfate + Orthophosphate (R00508, EC 3.1.3.7). Catalysed by 3'(2'), 5'-bisphosphate nucleotidase: cysQ (DA718_26150).
  Parapyruvate <=> Pyruvate. Parapyruvate <=> 2 Pyruvate (R00008, EC 4.1.3.17). Catalysed by 4-hydroxy-4-methyl-2-oxoglutarate aldolase: DA718_28530.
  D-Tagatose <=> D-Tagatose 6-phosphate. ATP + D-Tagatose <=> ADP + D-Tagatose 6-phosphate (R02927, EC 2.7.1.101). Catalysed by tagatose kinase: DA718_03510.
  Galactitol <=> Galactitol 1-phosphate. Galactitol + Protein N(pi)-phospho-L-histidine <=> Galactitol 1-phosphate + Protein histidine (R05570, EC 2.7.1.200). Catalysed by galactitol PTS system EIIA component: DA718_01510, gatA (DA718_03475), DA718_06735; galactitol PTS system EIIB component: DA718_01515, gatB (DA718_03470), DA718_06725; galactitol PTS system EIIC component: DA718_01520, DA718_03465, DA718_06730, DA718_14720.
  Galactitol 1-phosphate <=> D-Tagatose 6-phosphate. Galactitol 1-phosphate + NAD+ <=> D-Tagatose 6-phosphate + NADH + H+ (R05571, EC 1.1.1.251). Catalysed by galactitol-1-phosphate 5-dehydrogenase: DA718_03460.
  D-Galactose <=> D-Tagatose (R13545, EC 5.3.1.4). Catalysed by L-arabinose isomerase: DA718_23980.
  Lactose <=> alpha-D-Glucose + D-Galactose. Lactose + H2O <=> alpha-D-Glucose + D-Galactose (R01678, EC 3.2.1.23). Catalysed by beta-galactosidase: DA718_28190; evolved beta-galactosidase subunit alpha: ebgA (DA718_03750); evolved beta-galactosidase subunit beta: DA718_03745.
  Raffinose <=> Sucrose. Raffinose + H2O <=> D-Galactose + Sucrose (R01103, EC 3.2.1.22). Catalysed by alpha-galactosidase: DA718_27125; alpha-galactosidase: DA718_23615, DA718_29015.
  Raffinose <=> Melibiose. Raffinose + H2O <=> Melibiose + D-Fructose (R02410, EC 3.2.1.26). Catalysed by beta-fructofuranosidase: DA718_05160, DA718_20900.
  Melibiose <=> D-Glucose. Melibiose + H2O <=> D-Galactose + D-Glucose (R01101, EC 3.2.1.22). Catalysed by alpha-galactosidase: DA718_27125; alpha-galactosidase: DA718_23615, DA718_29015.
  Stachyose <=> D-Gal alpha 1->6D-Gal alpha 1->6D-Glucose. Stachyose + H2O <=> D-Gal alpha 1->6D-Gal alpha 1->6D-Glucose + D-Fructose (R03635, EC 3.2.1.26). Catalysed by beta-fructofuranosidase: DA718_05160, DA718_20900.
  D-Gal alpha 1->6D-Gal alpha 1->6D-Glucose <=> D-Galactose. D-Gal alpha 1->6D-Gal alpha 1->6D-Glucose + H2O <=> D-Galactose + Melibiose (R05549, EC 3.2.1.22). Catalysed by alpha-galactosidase: DA718_27125; alpha-galactosidase: DA718_23615, DA718_29015.
  Raffinose <=> Stachyose. Stachyose + H2O <=> Raffinose + D-Galactose (R03634, EC 3.2.1.22). Catalysed by alpha-galactosidase: DA718_27125; alpha-galactosidase: DA718_23615, DA718_29015.
  sn-Glycerol 3-phosphate <=> Glycerone phosphate. sn-Glycerol 3-phosphate + NAD+ <=> Glycerone phosphate + NADH + H+ (R00842, EC 1.1.1.94). Catalysed by glycerol-3-phosphate dehydrogenase (NAD(P)+): gpsA (DA718_00925).
  sn-Glycerol 3-phosphate <=> Glycerone phosphate. sn-Glycerol 3-phosphate + NADP+ <=> Glycerone phosphate + NADPH + H+ (R00844, EC 1.1.1.94). Catalysed by glycerol-3-phosphate dehydrogenase (NAD(P)+): gpsA.
  sn-Glycerol 3-phosphate <=> Glycerol. ATP + Glycerol <=> ADP + sn-Glycerol 3-phosphate (R00847, EC 2.7.1.30). Catalysed by glycerol kinase: glpK (DA718_00610), glpK (DA718_20535).
  sn-Glycerol 3-phosphate <=> Glycerone phosphate. sn-Glycerol 3-phosphate + FAD <=> Glycerone phosphate + FADH2 (R00848, EC 1.1.5.3). Catalysed by glycerol-3-phosphate dehydrogenase: DA718_02125; glycerol-3-phosphate dehydrogenase subunit B: glpB (DA718_08665); glycerol-3-phosphate dehydrogenase subunit C: glpC (DA718_08660).
  sn-Glycerol 3-phosphate <=> 1-Acyl-sn-glycerol 3-phosphate. Acyl phosphate + sn-Glycerol 3-phosphate <=> 1-Acyl-sn-glycerol 3-phosphate + Orthophosphate (R12241, EC 2.3.1.275). Catalysed by acyl phosphate:glycerol-3-phosphate acyltransferase: plsY (DA718_03975).
  1,2-Diacyl-sn-glycerol <=> Phosphatidate. ATP + 1,2-Diacyl-sn-glycerol <=> ADP + Phosphatidate (R02240, EC 2.7.1.107). Catalysed by diacylglycerol kinase (ATP): DA718_27520.
  N-Acetyl-D-glucosamine 6-phosphate <=> D-Glucosamine 6-phosphate. N-Acetyl-D-glucosamine 6-phosphate + H2O <=> D-Glucosamine 6-phosphate + Acetate (R02059, EC 3.5.1.25). Catalysed by N-acetylglucosamine-6-phosphate deacetylase: DA718_19940, nagA (DA718_28760).
  N-Acetyl-D-glucosamine 6-phosphate <=> N-Acetyl-D-mannosamine 6-phosphate (R02087, EC 5.1.3.9). Catalysed by N-acylglucosamine-6-phosphate 2-epimerase: DA718_02980.
  N-Acetyl-D-glucosamine 6-phosphate <=> N-Acetylmuramic acid 6-phosphate. (R)-Lactate + N-Acetyl-D-glucosamine 6-phosphate <=> N-Acetylmuramic acid 6-phosphate + H2O (R08555, EC 4.2.1.126). Catalysed by N-acetylmuramic acid 6-phosphate etherase: murQ (DA718_00190), DA718_13355.
  3-(Methylthio)propanoate <=> 1,2-Dihydroxy-5-(methylthio)pent-1-en-3-one. 1,2-Dihydroxy-5-(methylthio)pent-1-en-3-one + Oxygen <=> 3-(Methylthio)propanoate + Formate + CO (R07363, EC 1.13.11.53). Catalysed by 1,2-dihydroxy-3-keto-5-methylthiopentene dioxygenase: DA718_20225.
  Ethylene glycol <=> Glycolaldehyde. Ethylene glycol + NAD+ <=> Glycolaldehyde + NADH + H+ (R01781, EC 1.1.1.77). Catalysed by lactaldehyde reductase: fucO (DA718_06130).
  Phytic acid <=> Inositol 1,2,3,5,6-pentakisphosphate. Phytic acid + H2O <=> Inositol 1,2,3,5,6-pentakisphosphate + Orthophosphate (R03372, EC 3.1.3.26). Catalysed by 4-phytase / acid phosphatase: DA718_20335.
  Lactosylceramide <=> Globotriaosylceramide. H2O + Globotriaosylceramide <=> D-Galactose + Lactosylceramide (R05961, EC 3.2.1.22). Catalysed by alpha-galactosidase: DA718_27125; alpha-galactosidase: DA718_23615, DA718_29015.
  Pectate <=> D-Galacturonate. Pectate + H2O <=> D-Galacturonate + Pectate (R01982, EC 3.2.1.15). Catalysed by polygalacturonase: DA718_22630.
  Pectate <=> 4-(4-Deoxy-alpha-D-gluc-4-enuronosyl)-D-galacturonate. Pectate <=> 4-(4-Deoxy-alpha-D-gluc-4-enuronosyl)-D-galacturonate + Pectate (R02361, EC 4.2.2.9). Catalysed by pectate disaccharide-lyase: DA718_29440.
  4-(4-Deoxy-alpha-D-gluc-4-enuronosyl)-D-galacturonate <=> 5-Dehydro-4-deoxy-D-glucuronate. 4-(4-Deoxy-alpha-D-gluc-4-enuronosyl)-D-galacturonate <=> 2 5-Dehydro-4-deoxy-D-glucuronate (R04382, EC 4.2.2.6). Catalysed by oligogalacturonide lyase: DA718_05130, DA718_05170.
  Digalacturonate <=> 4-Deoxy-L-threo-hex-4-enopyranuronate. Digalacturonate <=> 4-Deoxy-L-threo-hex-4-enopyranuronate + D-Galacturonate (R13198, EC 4.2.2.6). Catalysed by oligogalacturonide lyase: DA718_05130, DA718_05170.
  4-Deoxy-L-threo-hex-4-enopyranuronate <=> 5-Dehydro-4-deoxy-D-glucuronate (R13196, EC 4.2.99.25). Catalysed by unsaturated pyranuronate lyase: DA718_05195.
  Ethanolamine <=> Acetaldehyde. Ethanolamine <=> Acetaldehyde + Ammonia (R00749, EC 4.3.1.7). Catalysed by ethanolamine ammonia-lyase large subunit: DA718_07800, DA718_22640; ethanolamine ammonia-lyase small subunit: DA718_07805, DA718_22645; ethanolamine utilization protein EutA: eutA (DA718_07795).
  CDP-diacylglycerol <=> Phosphatidylglycerophosphate. CDP-diacylglycerol + sn-Glycerol 3-phosphate <=> CMP + Phosphatidylglycerophosphate (R01801, EC 2.7.8.5). Catalysed by CDP-diacylglycerol---glycerol-3-phosphate 3-phosphatidyltransferase: DA718_10785.
  Cardiolipin <=> Phosphatidylglycerol. 2 Phosphatidylglycerol <=> Cardiolipin + Glycerol (R07390, EC 2.7.8.-). Catalysed by cardiolipin synthase A/B: cls (DA718_11800), clsB (DA718_19235).
  D-Glucose 6-phosphate <=> D-Glucose. ATP + D-Glucose <=> ADP + D-Glucose 6-phosphate (R00299, EC 2.7.1.2). Catalysed by glucokinase: DA718_08075.
  D-Glucose 6-phosphate <=> D-Fructose 6-phosphate (R00771, EC 5.3.1.9). Catalysed by glucose-6-phosphate isomerase: DA718_27590; glucose-6-phosphate isomerase, archaeal: DA718_24210, DA718_24215.
  Lactosylceramide <=> Glucosylceramide. Lactosylceramide + H2O <=> Glucosylceramide + D-Galactose (R03355, EC 3.2.1.23). Catalysed by beta-galactosidase: DA718_28190.
  Glutathione <=> Cys-Gly. Glutathione + H2O <=> Cys-Gly + L-Glutamate (R00494, EC 3.4.19.13). Catalysed by gamma-glutamyltranspeptidase / glutathione hydrolase: DA718_02025.
  Cys-Gly <=> Glycine + L-Cysteine. Cys-Gly + H2O <=> L-Cysteine + Glycine (R00899, EC 3.4.11.1, 3.4.11.2, 3.4.11.23, 3.4.13.-). Catalysed by leucyl aminopeptidase: DA718_14900, pepA (DA718_25725); aminopeptidase N: DA718_18400; dipeptidase D: DA718_22945; PepB aminopeptidase: pepB (DA718_07465).
  Glutathione <=> (5-L-Glutamyl)-L-amino acid. Glutathione + L-Amino acid <=> Cys-Gly + (5-L-Glutamyl)-L-amino acid (R01262, EC 2.3.2.2). Catalysed by gamma-glutamyltranspeptidase / glutathione hydrolase: DA718_02025.
  Glutathione <=> R-S-Glutathione. RX + Glutathione <=> Halide + R-S-Glutathione (R03522, EC 2.5.1.18). Catalysed by glutathione S-transferase: DA718_01505, DA718_08350, gstA (DA718_13015), DA718_18950, DA718_27335.
  R-S-Glutathione <=> R-S-Cysteinylglycine. R-S-Glutathione + H2O <=> R-S-Cysteinylglycine + L-Glutamate (R03916, EC 2.3.2.2). Catalysed by gamma-glutamyltranspeptidase / glutathione hydrolase: DA718_02025.
  R-S-Cysteinylglycine <=> S-Substituted L-cysteine. R-S-Cysteinylglycine + H2O <=> S-Substituted L-cysteine + Glycine (R04951, EC 3.4.11.1, 3.4.11.2, 3.4.11.23, 3.4.13.-). Catalysed by leucyl aminopeptidase: DA718_14900, pepA; aminopeptidase N: DA718_18400; dipeptidase D: DA718_22945; PepB aminopeptidase: pepB.
  Glutathione disulfide <=> Glutathione. 2 Glutathione + NADP+ <=> Glutathione disulfide + NADPH + H+ (R00115, EC 1.8.1.7). Catalysed by glutathione reductase (NADPH): gorA (DA718_01555).
  Glutathione <=> 5-Oxoproline + Cys-Gly. Glutathione <=> Cys-Gly + 5-Oxoproline (R11861, EC 4.3.2.7). Catalysed by glutathione-specific gamma-glutamylcyclotransferase: DA718_11605.
  Glutathione disulfide <=> Glutathione. Hydrogen peroxide + 2 Glutathione <=> Glutathione disulfide + 2 H2O (R00274, EC 1.11.1.9). Catalysed by glutathione peroxidase: DA718_11905, DA718_15620.
  Tetrathionate <=> Thiosulfate. Tetrathionate + 2 e- <=> 2 Thiosulfate (R10150). Catalysed by tetrathionate reductase subunit A: ttrA (DA718_14470); tetrathionate reductase subunit B: ttrB (DA718_14460); tetrathionate reductase subunit C: ttrC (DA718_14465).
  L-Fucose <=> L-Fuculose (R03163, EC 5.3.1.25, 5.3.1.3). Catalysed by L-fucose/D-arabinose isomerase: fucI (DA718_05650).
  L-Fuculose <=> L-Fuculose 1-phosphate. ATP + L-Fuculose <=> ADP + L-Fuculose 1-phosphate (R03241, EC 2.7.1.51). Catalysed by L-fuculokinase: DA718_05645.
  L-Fuculose 1-phosphate <=> Glycerone phosphate. L-Fuculose 1-phosphate <=> Glycerone phosphate + (S)-Lactaldehyde (R02262, EC 4.1.2.17). Catalysed by L-fuculose-phosphate aldolase: fucA.
  Nitroalkane <=> Nitrite. Ethylnitronate + Oxygen + Reduced FMN <=> Acetaldehyde + Nitrite + FMN + H2O (R00025, EC 1.13.12.16). Catalysed by nitronate monooxygenase: DA718_14980.
  Peptide <=> L-Proline. Peptide + H2O <=> L-Proline + Peptide (R00135, EC 3.4.11.5). Catalysed by proline iminopeptidase: DA718_09630.
  (R)-Malate <=> Pyruvate. (R)-Malate + NAD+ <=> Pyruvate + CO2 + NADH + H+ (R00215, EC 1.1.1.83). Catalysed by tartrate dehydrogenase/decarboxylase / D-malate dehydrogenase: DA718_17670.
  4-Carboxy-4-hydroxy-2-oxoadipate <=> Oxaloacetate. 4-Carboxy-4-hydroxy-2-oxoadipate <=> Oxaloacetate + Pyruvate (R00350, EC 4.1.3.17). Catalysed by 4-hydroxy-4-methyl-2-oxoglutarate aldolase: DA718_28530.
  4-Hydroxy-2-oxoglutarate <=> Glyoxylate. 4-Hydroxy-2-oxoglutarate <=> Pyruvate + Glyoxylate (R00470, EC 4.1.3.42). Catalysed by 2-dehydro-3-deoxyphosphogluconate aldolase / (4S)-4-hydroxy-2-oxoglutarate aldolase: DA718_11025.
  L-Asparagine <=> L-Aspartate. ATP + L-Aspartate + Ammonia <=> AMP + Diphosphate + L-Asparagine (R00483, EC 6.3.1.1). Catalysed by aspartate--ammonia ligase: DA718_29365.
  L-Asparagine <=> L-Aspartate. L-Asparagine + H2O <=> L-Aspartate + Ammonia (R00485, EC 3.5.1.1). Catalysed by L-asparaginase: DA718_16610; L-asparaginase / beta-aspartyl-peptidase: iaaA (DA718_18995).
  Nitrile <=> Ammonia. Nitrile + 2 H2O <=> Carboxylate + Ammonia (R00540, EC 3.5.5.1). Catalysed by nitrilase: DA718_25955.
  L-Asparagine <=> L-Aspartate. ATP + L-Aspartate + L-Glutamine + H2O <=> AMP + Diphosphate + L-Asparagine + L-Glutamate (R00578, EC 6.3.5.4). Catalysed by asparagine synthase (glutamine-hydrolysing): DA718_19955.
  ITP <=> IDP. ITP + H2O <=> IDP + Orthophosphate (R00719, EC 3.6.1.73). Catalysed by inosine/xanthosine triphosphatase: yjjX (DA718_24430).
  ITP <=> IMP. ITP + H2O <=> IMP + Diphosphate (R00720, EC 3.6.1.66). Catalysed by XTP/dITP diphosphohydrolase: DA718_04410; nucleoside triphosphate diphosphatase: DA718_05785.
  ITP <=> IDP. ATP + IDP <=> ADP + ITP (R00722, EC 2.7.4.6). Catalysed by nucleoside-diphosphate kinase: DA718_07500.
  Ethanol <=> Acetaldehyde. Ethanol + NADP+ <=> Acetaldehyde + NADPH + H+ (R00746, EC 1.1.1.2). Catalysed by alcohol/geraniol dehydrogenase (NADP+): DA718_25630; alcohol dehydrogenase (NADP+): DA718_00515.
  Ethanol <=> Acetaldehyde. Ethanol + NAD+ <=> Acetaldehyde + NADH + H+ (R00754, EC 1.1.1.1). Catalysed by S-(hydroxymethyl)glutathione dehydrogenase / alcohol dehydrogenase: DA718_15385, DA718_21480; alcohol dehydrogenase: eutG (DA718_07785); acetaldehyde dehydrogenase / alcohol dehydrogenase: adhE; alcohol dehydrogenase, propanol-preferring: adhP; alcohol dehydrogenase: fucO.
  Maltose 6'-phosphate <=> D-Glucose 6-phosphate. H2O + Maltose 6'-phosphate <=> D-Glucose + D-Glucose 6-phosphate (R00838, EC 3.2.1.122). Catalysed by maltose-6'-phosphate glucosidase: DA718_00115.
  Mannitol <=> D-Fructose. Mannitol + NAD+ <=> D-Fructose + NADH + H+ (R00868, EC 1.1.1.11). Catalysed by D-arabinitol 4-dehydrogenase: DA718_09370.
  D-Sorbitol <=> D-Fructose. D-Sorbitol + NAD+ <=> D-Fructose + NADH + H+ (R00875, EC 1.1.1.14). Catalysed by L-iditol 2-dehydrogenase: DA718_01530, DA718_01550, DA718_16645.
  D-Ribose <=> D-Ribose 5-phosphate. ATP + D-Ribose <=> ADP + D-Ribose 5-phosphate (R01051, EC 2.7.1.15). Catalysed by ribokinase: DA718_14830, DA718_21080, DA718_23965, DA718_29325.
  ADP-ribose <=> D-Ribose 5-phosphate. ADP-ribose + H2O <=> AMP + D-Ribose 5-phosphate (R01054, EC 3.6.1.13, 3.6.1.-). Catalysed by ADP-ribose diphosphatase: DA718_04100; ADP compounds hydrolase: nudE (DA718_02210).
  Butanal <=> Butanoyl-CoA. Butanal + CoA + NAD+ <=> Butanoyl-CoA + NADH + H+ (R01172, EC 1.2.1.10). Catalysed by acetaldehyde dehydrogenase (acetylating): DA718_25015; acetaldehyde dehydrogenase / alcohol dehydrogenase: adhE; acetaldehyde dehydrogenase: DA718_12105.
  2-Oxosuccinamate <=> Oxaloacetate. 2-Oxosuccinamate + H2O <=> Oxaloacetate + Ammonia (R00348, EC 3.5.1.3). Catalysed by omega-amidase: DA718_23025.
  Phenyllactate <=> Phenylpyruvate. Phenyllactate + NAD+ <=> Phenylpyruvate + NADH + H+ (R01370, EC 1.1.1.237). Catalysed by hydroxycarboxylate dehydrogenase B: DA718_12245.
  Phenyllactate <=> Phenylpyruvate. Phenyllactate + NADP+ <=> Phenylpyruvate + NADPH + H+ (R01371, EC 1.1.1.237). Catalysed by hydroxycarboxylate dehydrogenase B: DA718_12245.
  Acyl-[acyl-carrier protein] <=> trans-2,3-Dehydroacyl-[acyl-carrier protein]. Acyl-[acyl-carrier protein] + NADP+ <=> trans-2,3-Dehydroacyl-[acyl-carrier protein] + NADPH + H+ (R01404, EC 1.3.1.10). Catalysed by enoyl-[acyl-carrier protein] reductase I: fabI.
  5-Methylcytosine <=> Thymine. 5-Methylcytosine + H2O <=> Thymine + Ammonia (R01411, EC 3.5.4.1). Catalysed by cytosine/creatinine deaminase: codA.
  1,4-beta-D-Xylan <=> D-Xylose. D-Xylose + 1,4-beta-D-Xylan <=> 1,4-beta-D-Xylan + H2O (R01433, EC 3.2.1.37). Catalysed by xylan 1,4-beta-xylosidase: DA718_03660.
  2-Dehydro-3-deoxy-D-xylonate <=> Pyruvate. 2-Dehydro-3-deoxy-D-xylonate <=> Pyruvate + Glycolaldehyde (R01782, EC 4.1.2.28). Catalysed by 2-dehydro-3-deoxy-D-pentonate aldolase: DA718_01985, DA718_02105, DA718_14745, DA718_14865.
  D-Xylose <=> D-Xylulose (R01432, EC 5.3.1.5). Catalysed by xylose isomerase: xylA, DA718_21105.
  Cob(I)alamin <=> Cobamide coenzyme. ATP + Cob(I)alamin <=> Triphosphate + Cobamide coenzyme (R01492, EC 2.5.1.154, 2.5.1.17). Catalysed by cob(I)alamin adenosyltransferase: DA718_03850; ethanolamine utilization cobalamin adenosyltransferase: eutT (DA718_07755); cob(I)alamin adenosyltransferase: cobO.
  Deoxycytidine <=> dCMP. dCMP + H2O <=> Deoxycytidine + Orthophosphate (R01664, EC 3.1.3.5, 3.1.3.89, 3.1.3.-). Catalysed by 5'-nucleotidase: DA718_19950; 5'/3'-nucleotidase: surE; 5'-deoxynucleotidase: DA718_08425; pyrimidine 5'-nucleotidase: DA718_24530; 5'-nucleotidase / UDP-sugar diphosphatase: DA718_21780.
  Pyridoxal <=> Pyridoxine. Pyridoxine + NADP+ <=> Pyridoxal + NADPH + H+ (R01708, EC 1.1.1.65). Catalysed by pyridoxine 4-dehydrogenase: DA718_05100.
  Pyridoxal <=> Pyridoxamine. Pyridoxamine + H2O + Oxygen <=> Pyridoxal + Ammonia + Hydrogen peroxide (R01710, EC 1.4.3.5). Catalysed by pyridoxamine 5'-phosphate oxidase: pdxH.
  Pyridoxal <=> Pyridoxine. Pyridoxine + Oxygen <=> Pyridoxal + Hydrogen peroxide (R01711, EC 1.4.3.5). Catalysed by pyridoxamine 5'-phosphate oxidase: pdxH.
  (R)-S-Lactoylglutathione <=> (R)-Lactate. (R)-S-Lactoylglutathione + H2O <=> Glutathione + (R)-Lactate (R01736, EC 3.1.2.6). Catalysed by hydroxyacylglutathione hydrolase: DA718_18480, gloB (DA718_23060).
  2-Keto-D-gluconic acid <=> D-Gluconic acid. D-Gluconic acid + NADP+ <=> 2-Keto-D-gluconic acid + NADPH + H+ (R01739, EC 1.1.1.215). Catalysed by glyoxylate/hydroxypyruvate/2-ketogluconate reductase: ghrB.
  O-Acetyl-L-homoserine <=> L-Homoserine. Acetyl-CoA + L-Homoserine <=> CoA + O-Acetyl-L-homoserine (R01776, EC 2.3.1.31). Catalysed by homoserine O-succinyltransferase/O-acetyltransferase: DA718_27730.
  Quinate <=> 3-Dehydroquinate. Quinate + PQQ <=> PQQH2 + 3-Dehydroquinate (R01873, EC 1.1.5.8). Catalysed by quinate dehydrogenase (quinone): DA718_12480, DA718_15375.
  Glutathionylspermidine <=> Spermidine + Glutathione. ATP + Glutathione + Spermidine <=> ADP + Orthophosphate + Glutathionylspermidine (R01917, EC 6.3.1.8). Catalysed by glutathionylspermidine amidase/synthetase: DA718_04280.
  Glutathionylspermidine <=> Spermidine + Glutathione. Glutathionylspermidine + H2O <=> Glutathione + Spermidine (R01918, EC 3.5.1.78). Catalysed by glutathionylspermidine amidase/synthetase: DA718_04280.
  O-Acetyl-L-homoserine <=> L-Homocysteine. O-Acetyl-L-homoserine + Thiosulfate + Thioredoxin + H+ <=> L-Homocysteine + Sulfite + Thioredoxin disulfide + Acetate (R02026). Catalysed by cystathionine gamma-synthase: DA718_28815.
  Mannitol <=> D-Mannitol 1-phosphate. D-Mannitol 1-phosphate + H2O <=> Mannitol + Orthophosphate (R02167, EC 3.1.3.22). Catalysed by mannitol-1-/sugar-/sorbitol-6-phosphatase: DA718_08415, DA718_12320; mannitol-1-/sugar-/sorbitol-6-/2-deoxyglucose-6-phosphatase: DA718_09385, hxpB (DA718_16385).
  D-Mannitol 1-phosphate <=> D-Fructose 6-phosphate. D-Mannitol 1-phosphate + NAD+ <=> D-Fructose 6-phosphate + NADH + H+ (R00758, EC 1.1.1.17). Catalysed by mannitol-1-phosphate 5-dehydrogenase: DA718_00255.
  Propane-1,2-diol <=> (S)-Lactaldehyde. Propane-1,2-diol + NAD+ <=> (S)-Lactaldehyde + NADH + H+ (R02257, EC 1.1.1.77). Catalysed by lactaldehyde reductase: fucO.
  (S)-Lactaldehyde <=> (S)-Lactate. (S)-Lactaldehyde + NAD+ + H2O <=> (S)-Lactate + NADH + H+ (R01446, EC 1.2.1.22). Catalysed by lactaldehyde dehydrogenase / glycolaldehyde dehydrogenase: aldA.
  (S)-Lactaldehyde <=> Methylglyoxal. (S)-Lactaldehyde + NAD+ <=> Methylglyoxal + NADH + H+ (R10715, EC 1.1.1.6). Catalysed by glycerol dehydrogenase: DA718_02120, DA718_03840, DA718_28735.
  Nicotinamide-beta-riboside <=> Nicotinamide. Nicotinamide-beta-riboside + Orthophosphate <=> Nicotinamide + alpha-D-Ribose 1-phosphate (R02294, EC 2.4.2.1). Catalysed by purine-nucleoside phosphorylase: xapA; purine-nucleoside phosphorylase: deoD.
  Nicotinamide-beta-riboside <=> Nicotinamide D-ribonucleotide. Nicotinamide D-ribonucleotide + H2O <=> Nicotinamide-beta-riboside + Orthophosphate (R02323, EC 3.1.3.5). Catalysed by 5'-nucleotidase: DA718_19950; 5'/3'-nucleotidase: surE; 5'-nucleotidase / UDP-sugar diphosphatase: DA718_21780.
  Nicotinamide D-ribonucleotide <=> NAD+. NAD+ + H2O <=> AMP + Nicotinamide D-ribonucleotide (R00103, EC 3.6.1.22, 3.6.1.9). Catalysed by NAD+ diphosphatase: DA718_27810; nucleoside triphosphate diphosphatase: DA718_05785.
  Nicotinamide D-ribonucleotide <=> NAD+. ATP + Nicotinamide D-ribonucleotide <=> Diphosphate + NAD+ (R00137, EC 2.7.7.1, 2.7.7.18). Catalysed by nicotinate-nucleotide adenylyltransferase: nadD; HTH-type transcriptional regulator, transcriptional repressor of NAD biosynthesis genes: nadR.
  Nicotinamide D-ribonucleotide <=> Nicotinamide. Nicotinamide D-ribonucleotide + Diphosphate <=> Nicotinamide + 5-Phospho-alpha-D-ribose 1-diphosphate (R01271, EC 2.4.2.12). Catalysed by nicotinamide phosphoribosyltransferase: DA718_02415.
  Nicotinamide D-ribonucleotide <=> Nicotinate D-ribonucleotide. Nicotinamide D-ribonucleotide + H2O <=> Nicotinate D-ribonucleotide + Ammonia (R02322, EC 3.5.1.42). Catalysed by nicotinamide-nucleotide amidase: pncC (DA718_06480).
  Nicotinamide-beta-riboside <=> Nicotinamide D-ribonucleotide. ATP + Nicotinamide-beta-riboside <=> ADP + Nicotinamide D-ribonucleotide (R02324, EC 2.7.1.22). Catalysed by HTH-type transcriptional regulator, transcriptional repressor of NAD biosynthesis genes: nadR.
  Propane-1,2-diol <=> Propanal. Propane-1,2-diol <=> Propanal + H2O (R02376, EC 4.2.1.28). Catalysed by propanediol dehydratase large subunit: pduC (DA718_05465); propanediol dehydratase medium subunit: pduD (DA718_05460); propanediol dehydratase small subunit: pduE (DA718_05455).
  Propane-1-ol <=> Propanal. Propane-1-ol + NAD+ <=> Propanal + NADH + H+ (R02377, EC 1.1.1.202). Catalysed by 1,3-propanediol dehydrogenase: DA718_03860; 1-propanol dehydrogenase: pduQ (DA718_05405).
  L-Rhamnose <=> L-Rhamnulose (R02437, EC 5.3.1.14). Catalysed by L-rhamnose isomerase: rhaA (DA718_28950).
  L-Rhamnulose <=> L-Rhamnulose 1-phosphate. ATP + L-Rhamnulose <=> ADP + L-Rhamnulose 1-phosphate (R03014, EC 2.7.1.5). Catalysed by rhamnulokinase: DA718_28945.
  L-Rhamnulose 1-phosphate <=> Glycerone phosphate. L-Rhamnulose 1-phosphate <=> Glycerone phosphate + (S)-Lactaldehyde (R02263, EC 4.1.2.19). Catalysed by rhamnulose-1-phosphate aldolase: DA718_28955.
  L-Rhamnonate <=> 2-Dehydro-3-deoxy-L-rhamnonate. L-Rhamnonate <=> 2-Dehydro-3-deoxy-L-rhamnonate + H2O (R03774, EC 4.2.1.90). Catalysed by L-rhamnonate dehydratase: DA718_08645, DA718_17985.
  2-Dehydro-3-deoxy-L-rhamnonate <=> (S)-Lactaldehyde. 2-Dehydro-3-deoxy-L-rhamnonate <=> (S)-Lactaldehyde + Pyruvate (R02261, EC 4.1.2.53). Catalysed by 2-dehydro-3-deoxy-L-rhamnonate aldolase: DA718_08655, DA718_10630.
  Deoxycytidine <=> Deoxyuridine. Deoxycytidine + H2O <=> Deoxyuridine + Ammonia (R02485, EC 3.5.4.5). Catalysed by cytidine deaminase: DA718_09105.
  Deoxyuridine <=> dUMP. ATP + Deoxyuridine <=> ADP + dUMP (R02099, EC 2.7.1.21). Catalysed by thymidine kinase: DA718_11750.
  Deoxyuridine <=> dUMP. dUMP + H2O <=> Deoxyuridine + Orthophosphate (R02102, EC 3.1.3.5, 3.1.3.89, 3.1.3.-). Catalysed by 5'-nucleotidase: DA718_19950; 5'/3'-nucleotidase: surE; 5'-deoxynucleotidase: DA718_08425; pyrimidine 5'-nucleotidase: DA718_24530; 5'-nucleotidase / UDP-sugar diphosphatase: DA718_21780.
  Deoxyuridine <=> Uracil. Deoxyuridine + Orthophosphate <=> Uracil + 2-Deoxy-D-ribose 1-phosphate (R02484, EC 2.4.2.3, 2.4.2.4, 2.4.2.1). Catalysed by uridine phosphorylase: DA718_28095, DA718_28500; thymidine phosphorylase: deoA; purine-nucleoside phosphorylase: xapA; purine-nucleoside phosphorylase: deoD.
  (R)-Lactaldehyde <=> Methylglyoxal. (R)-Lactaldehyde + NAD+ <=> Methylglyoxal + NADH + H+ (R02527, EC 1.1.1.79). Catalysed by glyoxylate/hydroxypyruvate reductase: DA718_06750, ghrA.
  (R)-S-Lactoylglutathione <=> Methylglyoxal. (R)-S-Lactoylglutathione <=> Glutathione + Methylglyoxal (R02530, EC 4.4.1.5). Catalysed by lactoylglutathione lyase: DA718_12500, gloA (DA718_12935).
  Mannitol <=> D-Mannitol 1-phosphate. Protein N(pi)-phospho-L-histidine + Mannitol <=> Protein histidine + D-Mannitol 1-phosphate (R02704, EC 2.7.1.197). Catalysed by mannitol PTS system EIIA component: cmtB (DA718_04515), DA718_10000, DA718_11515; mannitol PTS system EIICBA or EIICB component: DA718_00260, DA718_04520.
  beta-D-Fructose 6-phosphate <=> alpha-D-Glucose 6-phosphate. alpha-D-Glucose 6-phosphate <=> beta-D-Fructose 6-phosphate (R02740, EC 5.3.1.9). Catalysed by glucose-6-phosphate isomerase: DA718_27590; glucose-6-phosphate isomerase, archaeal: DA718_24210, DA718_24215.
  2-Deoxy-D-ribose 1-phosphate <=> 2-Deoxy-D-ribose 5-phosphate (R02749, EC 5.4.2.7). Catalysed by phosphopentomutase: DA718_02300, deoB.
